Lactobacillus plantarum strain Kanjika2007 (Tjmoutinho/Lactobacillus): Steroid biosynthesis
Organism: Lactiplantibacillus plantarum
4 reactions and 1 gene.
The model file names no subsystems; reactions are grouped by the subsystem or pathway that their identifiers have in BiGG, VMH, KEGG or MetaCyc, so a group may be only a fragment of its pathway.

- S-Adenosyl-L-methionine + Cycloartenol <-> S-Adenosyl-homocysteine + H+ + 24-Methylenecycloartanol in the cytosol. rxn07312 (EC 2.1.1.41), encoded by 1590_._307_._peg_._557.
- S-Adenosyl-L-methionine + Zymosterol <-> S-Adenosyl-homocysteine + H+ + Fecosterol in the cytosol. S-Adenosyl-L-methionine:zymosterol C-methyltransferase (EC 2.1.1.41), encoded by 1590_._307_._peg_._557.
- Lanosterol -> Squalene 2,3-oxide in the cytosol. (S)-2,3-Epoxysqualene mutase (cyclizing, lanosterol-forming) (EC 5.4.99.7), no gene assigned.
- H2O + NADP + Squalene 2,3-oxide -> NADPH + O2 + H+ + Supraene in the cytosol. squalene,NADPH:oxygen oxidoreductase (2,3-epoxidizing) (EC 1.14.13.132, 1.14.99.7), no gene assigned.